Generated by homology with MetaCyc database (JunGeng/Microbiota-D3): sucrose degradation III (sucrose invertase)
Organism: Collinsella aerofaciens ATCC 25986
3 reactions and 4 genes.

1. glucokinase;alpha-D-glucopyranose 6-kinase;ATP:D-glucose 6-phosphotransferase;hexokinase, EC 2.7.1.1, 2.7.1.2
   ATP + D-Glucose → ADP + D-glucose-6-phosphate + H+  (system)
   Genes: GXM19_RS00285 or GXM19_RS06710

2. phosphohexose isomerase;phosphoglucose isomerase;glucose-6-phosphate isomerase;Glucose-6-phosphate isomerase;glucose 6-phosphate isomerase, EC 5.3.1.9
   D-glucose-6-phosphate ⇌ beta-D-fructofuranose 6-phosphate  (system)
   Genes: pgi

3. fructokinase;ATP:D-fructose 6-phosphotransferase;manno(fructo)kinase, EC 2.7.1.4
   ATP + beta-D-fructofuranose → ADP + beta-D-fructofuranose 6-phosphate + H+  (system)
   Genes: GXM19_RS04070

Genes: GXM19_RS00285, GXM19_RS06710, GXM19_RS04070, pgi